Cardiolipin Biosynthesis CL(i-13:0/14:0/i-20:0/a-25:0) (SMP0231620, PW233363)

Organism: Homo sapiens
Category: Metabolite Pathway / Metabolic

Description:
Cardiolipin (CL) is an important component of the inner mitochondrial membrane where it constitutes about 20% of the total lipid composition. It is essential for the optimal function of numerous enzymes that are involved in mitochondrial energy metabolism (Wikipedia). Cardiolipin biosynthesis occurs mainly in the mitochondria, but there also exists an alternative synthesis route for CDP-diacylglycerol that takes place in the endoplasmic reticulum. This second route may supplement this pathway. All membrane-localized enzymes are coloured dark green in the image. First, dihydroxyacetone phosphate (or glycerone phosphate) from glycolysis is used by the cytosolic enzyme glycerol-3-phosphate dehydrogenase [NAD(+)] to synthesize sn-glycerol 3-phosphate. Second, the mitochondrial outer membrane enzyme glycerol-3-phosphate acyltransferase esterifies an acyl-group to the sn-1 position of sn-glycerol 3-phosphate to form 1-acyl-sn-glycerol 3-phosphate (lysophosphatidic acid or LPA). Third, the enzyme 1-acyl-sn-glycerol-3-phosphate acyltransferase converts LPA into phosphatidic acid (PA or 1,2-diacyl-sn-glycerol 3-phosphate) by esterifying an acyl-group to the sn-2 position of the glycerol backbone. PA is then transferred to the inner mitochondrial membrane to continue cardiolipin synthesis. Fourth, magnesium-dependent phosphatidate cytidylyltransferase catalyzes the conversion of PA into CDP-diacylglycerol. Fifth, CDP-diacylglycerol--glycerol-3-phosphate 3-phosphatidyltransferase synthesizes phosphatidylglycerophosphate (PGP). Sixth, phosphatidylglycerophosphatase and protein-tyrosine phosphatase dephosphorylates PGP to form phosphatidylglycerol (PG). Last, cardiolipin synthase catalyzes the synthesis of cardiolipin by transferring a phosphatidyl group from a second CDP-diacylglycerol to PG. It requires a divalent metal cation cofactor.

Proteins:
Glycerol-3-phosphate dehydrogenase [NAD(+)], cytoplasmic (GPD1, P21695); 1-Acyl-sn-glycerol-3-phosphate acyltransferase epsilon (AGPAT5, Q9NUQ2); Phosphatidate cytidylyltransferase 2 (CDS2, O95674); CDP-diacylglycerol--glycerol-3-phosphate 3-phosphatidyltransferase, mitochondrial (PGS1, Q32NB8); Phosphatidylglycerophosphatase and protein-tyrosine phosphatase 1 (PTPMT1, Q8WUK0); Cardiolipin synthase (CRLS1, Q9UJA2); Glycerol-3-phosphate acyltransferase

Genes in the diagram:
GPAM

Metabolites:
CDP-DG(i-20:0/a-25:0); Coenzyme A; Cytidine monophosphate; Cytidine triphosphate; Dihydroxyacetone phosphate; Glycerol 3-phosphate; Hydrogen Ion; Isotridecanoyl-CoA; LysoPA(i-13:0/0:0); NAD; NADH; PG(16:0/16:0); Phosphate; Pyrophosphate; Tetradecanoyl-CoA ; Water

Reactions among these elements:
1. Dihydroxyacetone phosphate + NADH => Glycerol 3-phosphate + NAD; enzyme: Glycerol-3-phosphate dehydrogenase [NAD(+)], cytoplasmic (GPD1)
2. Isotridecanoyl-CoA + Glycerol 3-phosphate => Coenzyme A + LysoPA(i-13:0/0:0); enzyme: Glycerol-3-phosphate acyltransferase (GPAM)

References:
PMID 16678169, PMID 21173190, PMID 22409430, PMID 18238778, PMID 16460752, PMID 24549054, PMID 7772607, PMID 14702039, PMID 17974005